# Cardiolipin Biosynthesis CL(22:5(4Z,7Z,10Z,13Z,16Z)/16:1(9Z)/18:1(9Z)/16:1(9Z)) (SMP0316856)

Organism: Mus musculus
Category: Metabolite Pathway / Metabolic

## Summary
Cardiolipin (CL) is an important component of the inner mitochondrial membrane where it constitutes about 20% of the total lipid composition. It is essential for the optimal function of numerous enzymes that are involved in mitochondrial energy metabolism (Wikipedia). Cardiolipin biosynthesis occurs mainly in the mitochondria, but there also exists an alternative synthesis route for CDP-diacylglycerol that takes place in the endoplasmic reticulum. This second route may supplement this pathway. All membrane-localized enzymes are coloured dark green in the image. First, dihydroxyacetone phosphate (or glycerone phosphate) from glycolysis is used by the cytosolic enzyme glycerol-3-phosphate dehydrogenase [NAD(+)] to synthesize sn-glycerol 3-phosphate. Second, the mitochondrial outer membrane enzyme glycerol-3-phosphate acyltransferase esterifies an acyl-group to the sn-1 position of sn-glycerol 3-phosphate to form 1-acyl-sn-glycerol 3-phosphate (lysophosphatidic acid or LPA). Third, the enzyme 1-acyl-sn-glycerol-3-phosphate acyltransferase converts LPA into phosphatidic acid (PA or 1,2-diacyl-sn-glycerol 3-phosphate) by esterifying an acyl-group to the sn-2 position of the glycerol backbone. PA is then transferred to the inner mitochondrial membrane to continue cardiolipin synthesis. Fourth, magnesium-dependent phosphatidate cytidylyltransferase catalyzes the conversion of PA into CDP-diacylglycerol. Fifth, CDP-diacylglycerol--glycerol-3-phosphate 3-phosphatidyltransferase synthesizes phosphatidylglycerophosphate (PGP). Sixth, phosphatidylglycerophosphatase and protein-tyrosine phosphatase dephosphorylates PGP to form phosphatidylglycerol (PG). Last, cardiolipin synthase catalyzes the synthesis of cardiolipin by transferring a phosphatidyl group from a second CDP-diacylglycerol to PG. It requires a divalent metal cation cofactor.

## References
PMID 3027100, PMID 3755721, PMID 3015943, PMID 1721057, PMID 16682971, PMID 16141072